De Novo Triacylglycerol Biosynthesis TG(8:0/14:0/i-20:0) (SMP0106406, PW107447)

Organism: Rattus norvegicus
Category: Metabolic

Summary
A triglyceride (TG, triacylglycerol, TAG, or triacylglyceride) is an ester derived from glycerol and three fatty acids. Triglycerides are the main constituents of body fat in humans and other animals, as well as vegetable fat. They are also present in the blood to enable the bidirectional transference of adipose fat and blood glucose from the liver, and are a major component of human skin oils (Wikipedia). De novo biosynthesis of triglycerides is also known as the phosphatidic acid pathway, and it is mainly associated with the liver and adipose tissue. All membrane-localized enzymes are coloured dark green in the image. First, dihydroxyacetone phosphate (or glycerone phosphate) from glycolysis is used by the cytosolic enzyme glycerol-3-phosphate dehydrogenase [NAD(+)] to synthesize sn-glycerol 3-phosphate. Second, the mitochondrial outer membrane enzyme glycerol-3-phosphate acyltransferase esterifies an acyl-group to the sn-1 position of sn-glycerol 3-phosphate to form 1-acyl-sn-glycerol 3-phosphate (lysophosphatidic acid or LPA). The next three steps are localized to the endoplasmic reticulum membrane. The enzyme 1-acyl-sn-glycerol-3-phosphate acyltransferase converts LPA into phosphatidic acid (1,2-diacyl-sn-glycerol 3-phosphate) by esterifying an acyl-group to the sn-2 position of the glycerol backbone. Next, magnesium-dependent phosphatidate phosphatase catalyzes the conversion of phosphatidic acid into diacylglycerol. Last, the enzyme diacylglycerol O-acyltransferase synthesizes triacylglycerol from diacylglycerol and a fatty acyl-CoA.

Steps
1. NADH + Dihydroxyacetone phosphate + Hydrogen Ion => NAD + Glycerol 3-phosphate; catalyst: Glycerol-3-phosphate dehydrogenase [NAD(+)], cytoplasmic (Gpd1l)
2. Octanoyl-CoA + Glycerol 3-phosphate => Coenzyme A + LPA(8:0/0:0); catalyst: Glycerol-3-phosphate acyltransferase 2, mitochondrial (Gpat2)
3. Transport: LPA(8:0/0:0) [Mitochondrial Outer Membrane] => LPA(8:0/0:0) [Endoplasmic Reticulum Membrane]
4. LPA(8:0/0:0) + Tetradecanoyl-CoA => Coenzyme A + PA(8:0/14:0); catalyst: 1-acylglycerol-3-phosphate O-acyltransferase 1
5. Water + PA(8:0/14:0) => DG(8:0/14:0/0:0) + Phosphate; catalyst: Lipin 2
6. DG(8:0/14:0/0:0) + Isoeicosanoyl-CoA => Coenzyme A + TG(8:0/14:0/i-20:0); catalyst: Diacylglycerol O-acyltransferase (Dgat1)

Linked pathways
Glycolysis via Dihydroxyacetone phosphate

Proteins
Glycerol-3-phosphate dehydrogenase [NAD(+)] (Gpd1l, D3ZAP9); Glycerol-3-phosphate acyltransferase 2, mitochondrial (Gpat2, D3ZI76); 1-acylglycerol-3-phosphate O-acyltransferase 1; Lipin 2; Diacylglycerol O-acyltransferase 1 (Dgat1, Q9ERM3)

Metabolites
Coenzyme A; DG(8:0/14:0/0:0); Dihydroxyacetone phosphate; Glycerol 3-phosphate; Hydrogen Ion; Isoeicosanoyl-CoA; LPA(8:0/0:0); NAD; NADH; Octanoyl-CoA; PA(8:0/14:0); Phosphate; TG(8:0/14:0/i-20:0); Tetradecanoyl-CoA; Water